EMBL GEMs Microbacterium gubbeenense DSM 15944: Inorganic Ion Transport and Metabolism
Organism: Microbacterium gubbeenense DSM 15944
34 reactions and 11 genes.
The model file names no subsystems; reactions are grouped by the subsystem or pathway that their identifiers have in BiGG, VMH, KEGG or MetaCyc, so a group may be only a fragment of its pathway.

1. Glycosyl transferase (ENTERGLCT1)
   Enterochelin + UDPglucose → H+ + UDP + Enterobactin monoglycosylated  (cytosol)

2. Glycosyl transferase (ENTERGLCT2)
   UDPglucose + Enterobactin monoglycosylated → H+ + UDP + Salmochelin-S4  (cytosol)

3. FMNH2-dependent monooxygenase (FDMO), EC 1.14.14.5
   Reduced FMN + Isethionic acid + O2 → FMN + Glycolaldehyde + H+ + H2O + Sulfite  (cytosol)
   Genes: WP_084644275.1

4. FMNH2-dependent monooxygenase (methanesulfonate) (FDMO2), EC 1.14.14.5
   Reduced FMN + Methanesulfonate + O2 → Formaldehyde + FMN + H+ + H2O + Sulfite  (cytosol)
   Genes: WP_084644275.1

5. FMNH2-dependent monooxygenase (ethanesulfonate) (FDMO3)
   Ethanesulfonate + Reduced FMN + O2 → Acetaldehyde + FMN + H+ + H2O + Sulfite  (cytosol)
   Genes: WP_084644275.1

6. FMNH2-dependent monooxygenase (butanesulfonate) (FDMO4), EC 1.14.14.5
   Butanesulfonate + Reduced FMN + O2 → Butanal + FMN + H+ + H2O + Sulfite  (cytosol)
   Genes: WP_084644275.1

7. FMNH2-dependent monooxygenase (sulfoacetate) (FDMO6)
   Reduced FMN + O2 + Sulfoacetate → FMN + Glyoxylate + H+ + H2O + Sulfite  (cytosol)
   Genes: WP_084644275.1

8. Iron (II) transport via ABC system (periplasm) (FE2abcpp)
   ATP [cytosol] + H2O [cytosol] + Fe2+ [periplasm] → ADP [cytosol] + Fe2+ [cytosol] + H+ [cytosol] + Phosphate [cytosol]
   Genes: hflX

9. Iron (II) transport in via proton symport (periplasm) (FE2t2pp)
   Fe2+ [periplasm] + H+ [periplasm] → Fe2+ [cytosol] + H+ [cytosol]
   Genes: G510_RS0107780

10. Enterochelin transport (secretion periplasm) (FEENTERtex)
   Enterochelin [periplasm] + H+ [periplasm] → H+ [cytosol] + Enterochelin [extracellular space]
   Genes: G510_RS0106030

11. Ferroxidase (FEROpp), EC 1.16.3.1
   4 Fe2+ + 4 H+ + O2 → 4 Fe3+ + 2 H2O  (periplasm)
   Genes: G510_RS0105925

12. Mercury (Hg+2) ABC transporter (periplasm) (HG2abcpp)
   ATP [cytosol] + H2O [cytosol] + Hg2+ [cytosol] → ADP [cytosol] + H+ [cytosol] + Phosphate [cytosol] + Hg2+ [periplasm]
   Genes: WP_029153953.1

13. Potassium transport out via proton antiport (periplasm) (Kt3pp)
   Potassium [cytosol] + H+ [periplasm] → H+ [cytosol] + Potassium [periplasm]
   Genes: G510_RS0108650

14. Magnesium (Mg+2) ABC transporter (ubtake, periplasm) (MG2uabcpp), EC 3.6.3.2
   ATP [cytosol] + H2O [cytosol] + Magnesium [periplasm] → ADP [cytosol] + H+ [cytosol] + Magnesium [cytosol] + Phosphate [cytosol]
   Genes: mgtE

15. Manganese (Mn+2) transport out via proton antiport (periplasm) (MN2t3pp)
   Mn2+ [cytosol] + H+ [periplasm] → H+ [cytosol] + Mn2+ [periplasm]
   Genes: G510_RS0103555 or G510_RS0104135

16. Sodium proton antiporter (H:NA is 2) (periplasm) (NAt3_2pp)
   Sodium [cytosol] + 2 H+ [periplasm] → 2 H+ [cytosol] + Sodium [periplasm]
   Genes: G510_RS0105260

17. Sodium transport out via proton antiport (cytoplasm to periplasm) (NAt3pp)
   Sodium [cytosol] + H+ [periplasm] → H+ [cytosol] + Sodium [periplasm]
   Genes: G510_RS0108650

18. Ammonia reversible transport (periplasm) (NH4tpp)
   Ammonium [periplasm] ⇌ Ammonium [cytosol]
   Genes: none (spontaneous)

19. O2 transport via diffusion (periplasm) (O2tpp)
   O2 [periplasm] ⇌ O2 [cytosol]
   Genes: none (spontaneous)

20. Salmochelin S4 transport secretion periplasm (SALCHS4tex)
   H+ [periplasm] + Salmochelin-S4 [periplasm] → H+ [cytosol] + Salmochelin-S4 [extracellular space]

21. Cadmium (Cd+2) ABC transporter (periplasm) (CD2abcpp), EC 3.6.3.46
   ATP [cytosol] + Cadmium [cytosol] + H2O [cytosol] → ADP [cytosol] + H+ [cytosol] + Phosphate [cytosol] + Cadmium [periplasm]
   Genes: WP_029153953.1

22. Cadmium (+2) transport in via permease (no H+) (CD2tpp)
   Cadmium [periplasm] → Cadmium [cytosol]

23. Cadmium (Cd+2) transport out via proton antiport (periplasm) (CD2t3pp)
   Cadmium [cytosol] + H+ [periplasm] → H+ [cytosol] + Cadmium [periplasm]
   Genes: G510_RS0103555 or G510_RS0104135

24. Cobalt (Co+2) ABC transporter (periplasm) (COBALT2abcpp)
   ATP [cytosol] + Co2+ [cytosol] + H2O [cytosol] → ADP [cytosol] + H+ [cytosol] + Phosphate [cytosol] + Co2+ [periplasm]
   Genes: WP_029153953.1

25. Cobalt transport in via permease (no H+) (COBALT2tpp)
   Co2+ [periplasm] → Co2+ [cytosol]

26. Cobalt (Co+2) transport out via proton antiport (periplasm) (COBALT2t3pp)
   Co2+ [cytosol] + H+ [periplasm] → H+ [cytosol] + Co2+ [periplasm]
   Genes: G510_RS0103555 or G510_RS0104135

27. Copper (Cu+2) ABC transporter (periplasm) (CU2abcpp), EC 3.6.3.4
   ATP [cytosol] + Cu2+ [cytosol] + H2O [cytosol] → ADP [cytosol] + H+ [cytosol] + Phosphate [cytosol] + Cu2+ [periplasm]
   Genes: WP_029153953.1

28. Copper transport in via permease (no H+) (CU2tpp)
   Cu2+ [periplasm] → Cu2+ [cytosol]

29. Nickle (Ni+2) ABC transporter (periplasm) (NI2abcpp), EC 3.6.3.24
   ATP [cytosol] + H2O [cytosol] + Nickel [cytosol] → ADP [cytosol] + H+ [cytosol] + Phosphate [cytosol] + Nickel [periplasm]
   Genes: WP_029153953.1

30. Nickel (+2) transport in via permease (no H+) (NI2tpp)
   Nickel [periplasm] → Nickel [cytosol]

31. Nickle (Ni+2) transport out via proton antiport (periplasm) (NI2t3pp)
   Nickel [cytosol] + H+ [periplasm] → H+ [cytosol] + Nickel [periplasm]
   Genes: G510_RS0103555 or G510_RS0104135

32. Zinc (Zn+2) ABC transporter, efflux (periplasm) (ZN2abcpp), EC 3.6.3.5
   ATP [cytosol] + H2O [cytosol] + Zinc [cytosol] → ADP [cytosol] + H+ [cytosol] + Phosphate [cytosol] + Zinc [periplasm]
   Genes: WP_029153953.1

33. Zinc transport in via permease (no H+) (ZN2tpp)
   Zinc [periplasm] → Zinc [cytosol]

34. Zinc (Zn+2) transport out via proton antiport (periplasm) (ZN2t3pp)
   Zinc [cytosol] + H+ [periplasm] → H+ [cytosol] + Zinc [periplasm]
   Genes: G510_RS0103555 or G510_RS0104135